One subsystem of AGORA2 Bacillus subtilis subsp spizizenii DV1 B 1, a genome-scale metabolic model of Bacillus subtilis subsp spizizenii DV1 B 1, version 2.01: 5 reactions and 4 genes.

1. salicylate,NADH:oxygen oxidoreductase, EC 1.14.13.1
   4-Hydroxymethylsalicylate + 2 H+ + NADH + O2 → 4-Hydroxymethylcatechol + CO2 + H2O + NAD+  (cytosol)
   Genes: GYQ_RS0103955

2. salicylate,NADH:oxygen oxidoreductase, EC 1.14.13.1
   2 H+ + m-Cresotic acid + NADH + O2 → 4-Methylcatechol + CO2 + H2O + NAD+  (cytosol)
   Genes: GYQ_RS0103955

3. Spore photoproduct lyase (EC 4.1.99.-)
   2-Methylnaphthalene + Fumarate → Naphthyl-2-methyl-succinic acid  (cytosol)
   Genes: GYQ_RS0107820

4. Acetyl-CoA:acetoacetyl-CoA transferase, alpha subunit (EC 2.8.3.8), EC 2.8.3.-
   Naphthyl-2-methyl-succinic acid + Succinyl-CoA ⇌ Naphthyl-2-methyl-succinyl-CoA + Succinate  (cytosol)
   Genes: GYQ_RS0110710 and GYQ_RS0110715

5. salicylate,NADH:oxygen oxidoreductase, EC 1.14.13.1
   3-Methylsalicylate + 2 H+ + NADH + O2 → 3-Methylcatechol + CO2 + H2O + NAD+  (cytosol)
   Genes: GYQ_RS0103955

Subsystem: Naphthalene degradation